pyruvate fermentation to acetate IV in Ruminococcaceae bacterium D16
Subsystem of Generated by homology with MetaCyc database (JunGeng/Microbiota-D3), a genome-scale metabolic model of Ruminococcaceae bacterium D16. It holds 3 reactions and 3 genes.

- acetate + ATP <-> acetyl phosphate + ADP in the system. acetate kinase (EC 2.7.2.1), encoded by WP_008981812.1.
- acetyl-CoA + phosphate <-> acetyl phosphate + coenzyme A in the system. phosphate acetyltransferase;phosphotransacetylase (EC 2.3.1.8), encoded by WP_008982119.1.
- acetyl-CoA + formate <-> coenzyme A + pyruvate in the system. pyruvate formate-lyase;pyruvate formate lyase (EC 2.3.1.54), encoded by WP_008980069.1.

Genes: WP_008981812.1, WP_008980069.1, WP_008982119.1